AGORA2 Klebsiella pneumoniae subsp pneumoniae KPNIH5: genome-scale metabolic model of Klebsiella pneumoniae subsp pneumoniae KPNIH5 (version 2.01)
AGORA2 reconstructs the metabolism of human-associated microbes: drafts from KBase/ModelSEED refined with the DEMETER pipeline (Heinken et al. 2023, PMID 36658342).

The model has 2603 reactions, 2344 metabolites and 1739 genes. Metabolites by compartment: cytoplasm 1874, extracellular 235, periplasm 235.
Reactions are grouped by the subsystem they have in other AGORA2 strains.

Subsystems (reactions, genes):
- Transport, periplasmatic: 492, 0
- Exchange/demand reaction: 253, 116
- Glycerophospholipid metabolism: 211, 92
- Fatty acid synthesis: 137, 22
- Nucleotide interconversion: 84, 72
- Xenobiotics metabolism: 68, 59
- Arginine and proline metabolism: 46, 98
- Cell wall biosynthesis: 39, 42
- Pyruvate metabolism: 38, 89
- Vitamin B12 metabolism: 38, 35
- Valine, leucine, and isoleucine metabolism: 37, 53
- Glycolysis/gluconeogenesis: 37, 97
- Methionine and cysteine metabolism: 36, 56
- Pentose and glucuronate interconversions: 34, 68
- Respiration: 32, 19
- Pentose phosphate pathway: 31, 64
- Lipopolysaccharide biosynthesis: 30, 32
- Phenylalanine metabolism: 29, 58
- Folate metabolism: 29, 42
- Glycine, serine, alanine, and threonine metabolism: 29, 59
- Fructose and mannose metabolism: 28, 64
- Citric acid cycle: 26, 44
- Starch and sucrose metabolism: 26, 35
- NAD metabolism: 24, 33
- Flavonoid, isoflavonoid, and polyphenol metabolism: 24, 24
- Ubiquinone and other terpenoid-quinone biosynthesis: 23, 17
- Lysine metabolism: 23, 31
- Pyrimidine synthesis: 23, 22
- Tyrosine metabolism: 22, 57
- Fatty acid oxidation: 20, 33
- Benzoate degradation: 19, 27
- Glyoxylate and dicarboxylate metabolism: 19, 48
- Biotin metabolism: 19, 17
- Histidine metabolism: 19, 34
- Terpenoid backbone biosynthesis: 19, 18
- Pyrimidine catabolism: 18, 26
- Miscellaneous: 18, 43
- Peptide metabolism: 18, 8
- Inositol phosphate metabolism: 17, 22
- Tryptophan metabolism: 16, 34
- Aminosugar metabolism: 16, 26
- Vitamin B2 metabolism: 16, 23
- Propanoate metabolism: 15, 43
- Butanoate metabolism: 15, 27
- Vitamin B6 metabolism: 15, 28
- Purine catabolism: 15, 22
- Thiamine metabolism: 15, 24
- Galactose metabolism: 15, 26
- Alanine and aspartate metabolism: 14, 29
- CoA synthesis: 13, 12
- Glutathione metabolism: 13, 27
- Drug metabolism: 13, 4
- Purine synthesis: 13, 14
- Sulfur metabolism: 12, 26
- Sphingolipid metabolism: 12, 14
- Glutamate metabolism: 11, 16
- Fluorobenzoate degradation: 10, 4
- Plant polysaccharide degradation: 10, 9
- N-glycan degradation: 10, 16
- Aminobenzoate degradation: 9, 17
- Heme synthesis: 9, 10
- Ascorbate and aldarate metabolism: 8, 18
- Transport: 8, 0
- Beta-alanine metabolism: 8, 29
- Urea cycle: 8, 18
- Methane metabolism: 7, 10
- Steroid metabolism: 7, 11
- Nucleotide sugar metabolism: 6, 17
- Cholesterol metabolism: 6, 11
- Vitamin A metabolism: 6, 20
- Unassigned: 6, 14
- Others: 5, 11
- O-glycan degradation: 5, 7
- Nitrogen metabolism: 5, 4
- Selenoamino acid metabolism: 5, 9
- Naphthalene degradation: 5, 3
- Nucleotide salvage pathway: 4, 6
- Phenylpropanoid biosynthesis: 4, 2
- Squalene and cholesterol synthesis: 4, 9
- Zeatin biosynthesis: 3, 4
- Tetrahydrobiopterin metabolism: 3, 2
- Bile acid metabolism: 3, 4
- Geraniol degradation: 3, 11
- Fatty acid biosynthesis: 3, 4
- Taurine and hypotaurine metabolism: 3, 7
- ROS detoxification: 3, 6
- Biosynthesis of 12-, 14- and 16-membered macrolides: 2, 1
- Polycyclic aromatic hydrocarbon degradation: 2, 1
- Toluene degradation: 2, 5
- Atrazine degradation: 2, 2
- Oxidative phosphorylation: 2, 5
- Cyanoamino acid metabolism: 2, 5
- Biosynthesis of siderophore group nonribosomal peptides: 2, 5
- Nicotine degradation: 2, 2
- Exchange and demand reactions: 2, 0
- Diterpenoid biosynthesis: 2, 1
- tRNA Charging: 2, 3
- Xylene degradation: 2, 1
- Histone phosphorylation: 2, 5
- Limonene and pinene degradation: 2, 5
- CoA catabolism: 2, 5
- Carbon fixation pathways in prokaryotes: 1, 4
- alpha-Linolenic acid metabolism: 1, 1
- Tropane, piperidine and pyridine alkaloid biosynthesis: 1, 1
- Glycine, serine and threonine metabolism: 1, 1
- Phosphonate and phosphinate metabolism: 1, 1
- Ether lipid metabolism: 1, 1
- Stilbene, coumarine and lignin synthesis: 1, 1
- Transport, extracellular: 1, 0
- C5-branched dibasic acid metabolism: 1, 2
- Heparan sulfate degradation: 1, 3
- Inorganic ion metabolism: 1, 1
- Glycosphingolipid metabolism: 1, 4
- Arachidonic acid metabolism: 1, 3
- Primary amine metabolism: 1, 1
- D-Arginine and D-ornithine metabolism: 1, 2
- Oxalate metabolism: 1, 1
- Aminophosphonate metabolism: 1, 2
- Lipoate metabolism: 1, 3
- Phosphatidylinositol phosphate metabolism: 1, 1
- Carbon fixation in photosynthetic organisms: 1, 1
- Isoquinoline alkaloid biosynthesis: 1, 1
- Bile acid synthesis: 1, 14
- Reactions with no subsystem: 1, 0